AGORA2 Proteus mirabilis C05028: Transport, periplasmatic (part 1 of 2)
Organism: Proteus mirabilis C05028
348 reactions.
Reactions are grouped by the subsystem they have in other AGORA2 strains.

1. 2-Demethylmenaquinone 8 diffusion extracellular to periplasm
   2-Demethylmenaquinone 8 [extracellular] ⇌ 2-Demethylmenaquinone 8 [periplasm]

2. 2-Demethylmenaquinone 8 uptake via ABC transporter, periplasmatic
   2-Demethylmenaquinone 8 [periplasm] + ATP [cytoplasm] + H2O [cytoplasm] → 2-Demethylmenaquinone 8 [cytoplasm] + ADP [cytoplasm] + H+ [cytoplasm] + phosphate [cytoplasm]

3. L-dopa diffusion extracellular to periplasm
   L-dopa [extracellular] ⇌ L-dopa [periplasm]

4. L-Dopa/Dopamine antiport, periplasmatic
   L-dopa [periplasm] + Dopamine [cytoplasm] ⇌ L-dopa [cytoplasm] + Dopamine [periplasm]

5. Dopamine diffusion extracellular to periplasm
   Dopamine [extracellular] ⇌ Dopamine [periplasm]

6. 4-Aminobutanoate diffusion extracellular to periplasm
   4-Aminobutanoate [extracellular] ⇌ 4-Aminobutanoate [periplasm]

7. 4-aminobutyrate/glutamate antiport, periplasmatic
   4-Aminobutanoate [cytoplasm] + L-glutamate [periplasm] ⇌ 4-Aminobutanoate [periplasm] + L-glutamate [cytoplasm]

8. Na+/glutamate symport (reversible), periplasmatic
   L-glutamate [periplasm] + Sodium [periplasm] ⇌ L-glutamate [cytoplasm] + Sodium [cytoplasm]

9. 5-Fluorouracil diffusion extracellular to periplasm
   5-Fluorouracil [extracellular] ⇌ 5-Fluorouracil [periplasm]

10. 5-Fluorouracil transport via Faciliated Diffusion, periplasmatic
   5-Fluorouracil [periplasm] ⇌ 5-Fluorouracil [cytoplasm]

11. 7-Aminoclonazepam diffusion extracellular to periplasm
   7-Aminoclonazepam [extracellular] ⇌ 7-Aminoclonazepam [periplasm]

12. 7-Aminoclonazepam transport, reversible, hypothetical reaction, periplasmatic
   7-Aminoclonazepam [periplasm] ⇌ 7-Aminoclonazepam [cytoplasm]

13. acetaldehyde diffusion extracellular to periplasm
   Acetaldehyde [extracellular] ⇌ Acetaldehyde [periplasm]

14. Acetaldehyde Reversible Transport, periplasmatic
   Acetaldehyde [periplasm] ⇌ Acetaldehyde [cytoplasm]

15. N-acetyl-D-glucosamine diffusion extracellular to periplasm
   N-acetyl-D-glucosamine [extracellular] ⇌ N-acetyl-D-glucosamine [periplasm]

16. N-Acetyl-D-glucosamine transport via PEP:Pyr PTS, periplasmatic
   N-acetyl-D-glucosamine [periplasm] + Phosphoenolpyruvate [cytoplasm] → N-acetyl-D-glucosamine 6-phosphate(2-) [cytoplasm] + Pyruvate [cytoplasm]

17. acetate diffusion extracellular to periplasm
   Acetate [extracellular] ⇌ Acetate [periplasm]

18. acetate transporter, periplasmatic
   Acetate [periplasm] ⇌ Acetate [cytoplasm]

19. Adenosine diffusion extracellular to periplasm
   Adenosine [extracellular] ⇌ Adenosine [periplasm]

20. Adenosine Transport Cnt3, periplasmatic
   Adenosine [periplasm] + H+ [periplasm] ⇌ Adenosine [cytoplasm] + H+ [cytoplasm]

21. Adenosylcobalamin diffusion extracellular to periplasm
   Adenosylcobalamin [extracellular] ⇌ Adenosylcobalamin [periplasm]

22. Adenosylcobalamin transport via ABC system, periplasmatic
   Adenosylcobalamin [periplasm] + ATP [cytoplasm] + H2O [cytoplasm] → Adenosylcobalamin [cytoplasm] + ADP [cytoplasm] + H+ [cytoplasm] + phosphate [cytoplasm]

23. 2-Oxoglutarate diffusion extracellular to periplasm
   2-Oxoglutarate [extracellular] ⇌ 2-Oxoglutarate [periplasm]

24. 2-oxoglutarate reversible transport via symport, periplasmatic
   2-Oxoglutarate [periplasm] + H+ [periplasm] ⇌ 2-Oxoglutarate [cytoplasm] + H+ [cytoplasm]

25. L-alanyl-L-aspartate diffusion extracellular to periplasm
   L-alanyl-L-aspartate [extracellular] ⇌ L-alanyl-L-aspartate [periplasm]

26. L-alanyl-L-aspartate transport via ABC system, periplasmatic
   L-alanyl-L-aspartate [periplasm] + ATP [cytoplasm] + H2O [cytoplasm] → ADP [cytoplasm] + L-alanyl-L-aspartate [cytoplasm] + H+ [cytoplasm] + phosphate [cytoplasm]

27. L-alanyl-L-glutamine diffusion extracellular to periplasm
   L-alanyl-L-glutamine [extracellular] ⇌ L-alanyl-L-glutamine [periplasm]

28. L-alanyl-L-glutamine transport via ABC system, periplasmatic
   L-alanyl-L-glutamine [periplasm] + ATP [cytoplasm] + H2O [cytoplasm] → ADP [cytoplasm] + L-alanyl-L-glutamine [cytoplasm] + H+ [cytoplasm] + phosphate [cytoplasm]

29. L-alanyl-L-glutamate diffusion extracellular to periplasm
   L-alanyl-L-glutamate [extracellular] ⇌ L-alanyl-L-glutamate [periplasm]

30. L-alanyl-L-glutamate transport via ABC system, periplasmatic
   L-alanyl-L-glutamate [periplasm] + ATP [cytoplasm] + H2O [cytoplasm] → ADP [cytoplasm] + L-alanyl-L-glutamate [cytoplasm] + H+ [cytoplasm] + phosphate [cytoplasm]

31. L-alanylglycine diffusion extracellular to periplasm
   L-alanylglycine [extracellular] ⇌ L-alanylglycine [periplasm]

32. L-alanylglycine transport via ABC system, periplasmatic
   L-alanylglycine [periplasm] + ATP [cytoplasm] + H2O [cytoplasm] → ADP [cytoplasm] + L-alanylglycine [cytoplasm] + H+ [cytoplasm] + phosphate [cytoplasm]

33. L-alanyl-L-histidine diffusion extracellular to periplasm
   L-alanyl-L-histidine [extracellular] ⇌ L-alanyl-L-histidine [periplasm]

34. L-alanyl-L-histidine transport via ABC system, periplasmatic
   L-alanyl-L-histidine [periplasm] + ATP [cytoplasm] + H2O [cytoplasm] → ADP [cytoplasm] + L-alanyl-L-histidine [cytoplasm] + H+ [cytoplasm] + phosphate [cytoplasm]

35. L-alanyl-L-leucine diffusion extracellular to periplasm
   L-alanyl-L-leucine [extracellular] ⇌ L-alanyl-L-leucine [periplasm]

36. L-alanyl-L-leucine transport via ABC system, periplasmatic
   L-alanyl-L-leucine [periplasm] + ATP [cytoplasm] + H2O [cytoplasm] → ADP [cytoplasm] + L-alanyl-L-leucine [cytoplasm] + H+ [cytoplasm] + phosphate [cytoplasm]

37. L-alanyl-L-threonine diffusion extracellular to periplasm
   L-alanyl-L-threonine [extracellular] ⇌ L-alanyl-L-threonine [periplasm]

38. L-alanyl-L-threonine transport via ABC system, periplasmatic
   L-alanyl-L-threonine [periplasm] + ATP [cytoplasm] + H2O [cytoplasm] → ADP [cytoplasm] + L-alanyl-L-threonine [cytoplasm] + H+ [cytoplasm] + phosphate [cytoplasm]

39. D-alanine diffusion extracellular to periplasm
   D-alanine [extracellular] ⇌ D-alanine [periplasm]

40. D-Alanine Transport via Proton Symport, periplasmatic
   D-alanine [periplasm] + H+ [periplasm] ⇌ D-alanine [cytoplasm] + H+ [cytoplasm]

41. L-alanine diffusion extracellular to periplasm
   L-alanine [extracellular] ⇌ L-alanine [periplasm]

42. Transport of Alanine via Pat4, periplasmatic
   L-alanine [periplasm] ⇌ L-alanine [cytoplasm]

43. L-alanine transport in via proton symport, periplasmatic
   L-alanine [periplasm] + H+ [periplasm] → L-alanine [cytoplasm] + H+ [cytoplasm]

44. 7-Amino Nitrozepam diffusion extracellular to periplasm
   7-Amino Nitrozepam [extracellular] ⇌ 7-Amino Nitrozepam [periplasm]

45. 7-Amino Nitrozepam transport, reversible, hypothetical reaction, periplasmatic
   7-Amino Nitrozepam [periplasm] ⇌ 7-Amino Nitrozepam [cytoplasm]

46. Arbutin diffusion extracellular to periplasm
   Arbutin [extracellular] ⇌ Arbutin [periplasm]

47. arbutin transport via PEP:Pyr PTS, periplasmatic
   Arbutin [periplasm] + Phosphoenolpyruvate [cytoplasm] → Arbutin 6-phosphate [cytoplasm] + Pyruvate [cytoplasm]

48. L-arginine diffusion extracellular to periplasm
   L-arginine [extracellular] ⇌ L-arginine [periplasm]

49. Y+Lat2 Utilized Transport, periplasmatic
   L-arginine [periplasm] + Ornithine [cytoplasm] ⇌ L-arginine [cytoplasm] + Ornithine [periplasm]

50. orntithine reversible transport in via proton symport, periplasmatic
   H+ [periplasm] + Ornithine [periplasm] ⇌ H+ [cytoplasm] + Ornithine [cytoplasm]

51. putrescine/ornithine antiporter, periplasmatic
   Ornithine [cytoplasm] + Putrescine [periplasm] ⇌ Ornithine [periplasm] + Putrescine [cytoplasm]

52. Ornithine diffusion extracellular to periplasm
   Ornithine [extracellular] ⇌ Ornithine [periplasm]

53. arsenite diffusion extracellular to periplasm
   arsenite [extracellular] ⇌ arsenite [periplasm]

54. arsenite transport via diffusion, periplasmatic
   arsenite [periplasm] ⇌ arsenite [cytoplasm]

55. arsenate diffusion extracellular to periplasm
   arsenate [extracellular] ⇌ arsenate [periplasm]

56. Arsenate transport via permease, periplasmatic
   arsenate [periplasm] ⇌ arsenate [cytoplasm]

57. L-aspartate diffusion extracellular to periplasm
   L-aspartate [extracellular] ⇌ L-aspartate [periplasm]

58. L-aspartate transport via ABC system, periplasmatic, EC 3.6.3.21
   L-aspartate [periplasm] + ATP [cytoplasm] + H2O [cytoplasm] → ADP [cytoplasm] + L-aspartate [cytoplasm] + H+ [cytoplasm] + phosphate [cytoplasm]

59. L-asparate transport via proton symport (3 H), periplasmatic
   L-aspartate [periplasm] + 3 H+ [periplasm] → L-aspartate [cytoplasm] + 3 H+ [cytoplasm]

60. (R)-3-hydroxybutyrate diffusion extracellular to periplasm
   (R)-3-hydroxybutyrate [extracellular] ⇌ (R)-3-hydroxybutyrate [periplasm]

61. Transport of (R)-3-hydroxybutanoate [extraorganism-cytosol](passive), periplasmatic
   (R)-3-hydroxybutyrate [periplasm] ⇌ (R)-3-hydroxybutyrate [cytoplasm]

62. chenodeoxycholate diffusion extracellular to periplasm
   chenodeoxycholate [extracellular] ⇌ chenodeoxycholate [periplasm]

63. calcium(2+) diffusion extracellular to periplasm, EC 3.6.3.8
   calcium(2+) [extracellular] ⇌ calcium(2+) [periplasm]

64. Calcium transport via proton antiport, irreversible, periplasmatic
   calcium(2+) [periplasm] + H+ [cytoplasm] → calcium(2+) [cytoplasm] + H+ [periplasm]

65. Cob(I)alamin diffusion extracellular to periplasm
   Cob(I)alamin [extracellular] ⇌ Cob(I)alamin [periplasm]

66. Cob(1)alamin transport via ABC system, periplasmatic, EC 3.6.3.33
   ATP [cytoplasm] + Cob(I)alamin [periplasm] + H2O [cytoplasm] → ADP [cytoplasm] + Cob(I)alamin [cytoplasm] + H+ [cytoplasm] + phosphate [cytoplasm]

67. Cob(II)alamin diffusion extracellular to periplasm
   Cob(II)alamin [extracellular] ⇌ Cob(II)alamin [periplasm]

68. Cob(II)alamin transport via ABC system, periplasmatic
   ATP [cytoplasm] + Cob(II)alamin [periplasm] + H2O [cytoplasm] → ADP [cytoplasm] + Cob(II)alamin [cytoplasm] + H+ [cytoplasm] + phosphate [cytoplasm]

69. cadmium transport out via ABC system, periplasmatic
   ATP [cytoplasm] + Cadmium [cytoplasm] + H2O [cytoplasm] → ADP [cytoplasm] + Cadmium [periplasm] + H+ [cytoplasm] + phosphate [cytoplasm]

70. cadmium transport out via antiport, reversible, periplasmatic
   Cadmium [cytoplasm] + H+ [periplasm] + potassium [periplasm] ⇌ Cadmium [periplasm] + H+ [cytoplasm] + potassium [cytoplasm]

71. Cadmium diffusion extracellular to periplasm
   Cadmium [extracellular] ⇌ Cadmium [periplasm]

72. potassium transport via uniport reversible (facilitated diffusion), periplasmatic
   potassium [periplasm] ⇌ potassium [cytoplasm]

73. potassium proton antiporter irreversible, periplasmatic
   H+ [periplasm] + potassium [cytoplasm] → H+ [cytoplasm] + potassium [periplasm]

74. potassium diffusion extracellular to periplasm
   potassium [extracellular] ⇌ potassium [periplasm]

75. ZN2t4, periplasmatic
   H+ [periplasm] + potassium [periplasm] + Zinc [cytoplasm] ⇌ H+ [cytoplasm] + potassium [cytoplasm] + Zinc [periplasm]

76. Zinc diffusion extracellular to periplasm
   Zinc [extracellular] ⇌ Zinc [periplasm]

77. zinc transport via ABC system, periplasmatic, EC 3.6.3.5
   ATP [cytoplasm] + H2O [cytoplasm] + Zinc [periplasm] → ADP [cytoplasm] + H+ [cytoplasm] + phosphate [cytoplasm] + Zinc [cytoplasm]

78. L-cysteinylglycine diffusion extracellular to periplasm
   L-cysteinylglycine [extracellular] ⇌ L-cysteinylglycine [periplasm]

79. L-cysteinylglycine transport via ABC system, periplasmatic
   ATP [cytoplasm] + L-cysteinylglycine [periplasm] + H2O [cytoplasm] → ADP [cytoplasm] + L-cysteinylglycine [cytoplasm] + H+ [cytoplasm] + phosphate [cytoplasm]

80. Chloramphenicol diffusion extracellular to periplasm
   Chloramphenicol [extracellular] ⇌ Chloramphenicol [periplasm]

81. Chloramphenicol transport, reversible, hypothetical reaction, periplasmatic
   Chloramphenicol [periplasm] ⇌ Chloramphenicol [cytoplasm]

82. Cholate diffusion extracellular to periplasm
   Cholate [extracellular] ⇌ Cholate [periplasm]

83. Choline diffusion extracellular to periplasm
   Choline [extracellular] ⇌ Choline [periplasm]

84. choline transport via proton symport, reversible, periplasmatic
   Choline [periplasm] + H+ [periplasm] ⇌ Choline [cytoplasm] + H+ [cytoplasm]

85. Citrate diffusion extracellular to periplasm
   Citrate [extracellular] ⇌ Citrate [periplasm]

86. citrate transport in via proton symport, periplasmatic
   Citrate [periplasm] + H+ [periplasm] → Citrate [cytoplasm] + H+ [cytoplasm]

87. iron (III) dicitrate transport via ABC system, periplasmatic
   ATP [cytoplasm] + 2 Citrate [periplasm] + Fe3+ [periplasm] + H2O [cytoplasm] → ADP [cytoplasm] + 2 Citrate [cytoplasm] + Fe3+ [cytoplasm] + H+ [cytoplasm] + phosphate [cytoplasm]

88. Chloride diffusion extracellular to periplasm
   Chloride [extracellular] ⇌ Chloride [periplasm]

89. Major Facilitator(MFS) TCDB:2.A.1.14.6, periplasmatic
   Chloride [periplasm] ⇌ Chloride [cytoplasm]

90. carbon dioxide diffusion extracellular to periplasm
   CO2 [extracellular] ⇌ CO2 [periplasm]

91. CO2 Transporter via Diffusion, periplasmatic
   CO2 [periplasm] ⇌ CO2 [cytoplasm]

92. Co2+ diffusion extracellular to periplasm
   Co2+ [extracellular] ⇌ Co2+ [periplasm]

93. cobalt transport in/out via permease (no H+), periplasmatic
   Co2+ [cytoplasm] ⇌ Co2+ [periplasm]

94. L-Carnitine diffusion extracellular to periplasm
   L-Carnitine [extracellular] ⇌ L-Carnitine [periplasm]

95. Carnitine/butyrobetaine antiporter, periplasmatic
   L-Carnitine [periplasm] + gamma-butyrobetaine [cytoplasm] ⇌ L-Carnitine [cytoplasm] + gamma-butyrobetaine [periplasm]

96. gamma-butyrobetaine diffusion extracellular to periplasm
   gamma-butyrobetaine [extracellular] ⇌ gamma-butyrobetaine [periplasm]

97. cytosine diffusion extracellular to periplasm
   cytosine [extracellular] ⇌ cytosine [periplasm]

98. cytosine transport in via proton symport, periplasmatic
   cytosine [periplasm] + H+ [periplasm] → cytosine [cytoplasm] + H+ [cytoplasm]

99. crotonobetaine diffusion extracellular to periplasm
   crotonobetaine [extracellular] ⇌ crotonobetaine [periplasm]

100. Crotonobetaine transport, periplasmatic
   crotonobetaine [cytoplasm] → crotonobetaine [periplasm]

101. Cu2+ diffusion extracellular to periplasm
   Cu2+ [extracellular] ⇌ Cu2+ [periplasm]

102. Copper transport via ABC system, periplasmatic
   ATP [cytoplasm] + Cu2+ [periplasm] + H2O [cytoplasm] → ADP [cytoplasm] + Cu2+ [cytoplasm] + H+ [cytoplasm] + phosphate [cytoplasm]

103. Copper export via ATPase, periplasmatic
   ATP [cytoplasm] + Cu2+ [cytoplasm] + H2O [cytoplasm] → ADP [cytoplasm] + Cu2+ [periplasm] + H+ [cytoplasm] + phosphate [cytoplasm]

104. Cytidine diffusion extracellular to periplasm
   Cytidine [extracellular] ⇌ Cytidine [periplasm]

105. Cytidine Transport in via Proton Symport, Reversible, periplasmatic
   Cytidine [periplasm] + H+ [periplasm] ⇌ Cytidine [cytoplasm] + H+ [cytoplasm]

106. Clonazepam diffusion extracellular to periplasm
   Clonazepam [extracellular] ⇌ Clonazepam [periplasm]

107. Clonazepam transport, reversible, hypothetical reaction, periplasmatic
   Clonazepam [periplasm] ⇌ Clonazepam [cytoplasm]

108. 2-deoxyadenosine diffusion extracellular to periplasm
   2-deoxyadenosine [extracellular] ⇌ 2-deoxyadenosine [periplasm]

109. deoxyadenosine transport in via proton symport reversible, periplasmatic
   2-deoxyadenosine [periplasm] + H+ [periplasm] ⇌ 2-deoxyadenosine [cytoplasm] + H+ [cytoplasm]

110. deoxycholic acid diffusion extracellular to periplasm
   deoxycholic acid [extracellular] ⇌ deoxycholic acid [periplasm]

111. Deoxycytidine diffusion extracellular to periplasm
   Deoxycytidine [extracellular] ⇌ Deoxycytidine [periplasm]

112. deoxycytidine transport in via proton symport reversible, periplasmatic
   Deoxycytidine [periplasm] + H+ [periplasm] ⇌ Deoxycytidine [cytoplasm] + H+ [cytoplasm]

113. laurate diffusion extracellular to periplasm
   laurate [extracellular] ⇌ laurate [periplasm]

114. Fatty acid (dodecanoate) transport via facilitated irreversible diffusion, periplasmatic
   laurate [periplasm] ⇌ laurate [cytoplasm]

115. Gemcitabine diffusion extracellular to periplasm
   Gemcitabine [extracellular] ⇌ Gemcitabine [periplasm]

116. Cytidine Deaminase (Gemcitabine), periplasmatic
   Gemcitabine + H2O + H+ → 2,2-Difluorodeoxyuridine + Ammonium  (periplasm)

117. 2,2-Difluorodeoxyuridine diffusion extracellular to periplasm
   2,2-Difluorodeoxyuridine [extracellular] ⇌ 2,2-Difluorodeoxyuridine [periplasm]

118. glycochenodeoxycholate diffusion extracellular to periplasm
   glycochenodeoxycholate [extracellular] ⇌ glycochenodeoxycholate [periplasm]

119. Deoxyguanosine diffusion extracellular to periplasm
   Deoxyguanosine [extracellular] ⇌ Deoxyguanosine [periplasm]

120. deoxyguanosine transport in via proton symport, periplasmatic
   Deoxyguanosine [periplasm] + H+ [periplasm] → Deoxyguanosine [cytoplasm] + H+ [cytoplasm]

121. Deoxyinosine diffusion extracellular to periplasm
   Deoxyinosine [extracellular] ⇌ Deoxyinosine [periplasm]

122. deoxyinosine transport in via proton symport, periplasmatic
   Deoxyinosine [periplasm] + H+ [periplasm] → Deoxyinosine [cytoplasm] + H+ [cytoplasm]

123. Dimethyl sulfoxide diffusion extracellular to periplasm
   Dimethyl sulfoxide [extracellular] ⇌ Dimethyl sulfoxide [periplasm]

124. Dimethyl sulfide diffusion extracellular to periplasm
   Dimethyl sulfide [extracellular] ⇌ Dimethyl sulfide [periplasm]

125. 2-deoxy-D-ribose diffusion extracellular to periplasm
   2-deoxy-D-ribose [extracellular] ⇌ 2-deoxy-D-ribose [periplasm]

126. Deoxyribose transport via ABC system, periplasmatic
   ATP [cytoplasm] + 2-deoxy-D-ribose [periplasm] + H2O [cytoplasm] → ADP [cytoplasm] + 2-deoxy-D-ribose [cytoplasm] + H+ [cytoplasm] + phosphate [cytoplasm]

127. Deoxyuridine diffusion extracellular to periplasm
   Deoxyuridine [extracellular] ⇌ Deoxyuridine [periplasm]

128. deoxyuridine transport in via proton symport, periplasmatic
   Deoxyuridine [periplasm] + H+ [periplasm] → Deoxyuridine [cytoplasm] + H+ [cytoplasm]

129. ethanol diffusion extracellular to periplasm
   Ethanol [extracellular] ⇌ Ethanol [periplasm]

130. ethanol reversible transport via proton symport, periplasmatic
   Ethanol [periplasm] + H+ [periplasm] ⇌ Ethanol [cytoplasm] + H+ [cytoplasm]

131. 5-Fluorocytosine diffusion extracellular to periplasm
   5-Fluorocytosine [extracellular] ⇌ 5-Fluorocytosine [periplasm]

132. 5-fluorocytosine transport via Faciliated Diffusion, periplasmatic
   5-Fluorocytosine [periplasm] ⇌ 5-Fluorocytosine [cytoplasm]

133. Fe2+ diffusion extracellular to periplasm
   Fe2+ [extracellular] ⇌ Fe2+ [periplasm]

134. iron (II) transport via ABC system, periplasmatic
   ATP [cytoplasm] + Fe2+ [periplasm] + H2O [cytoplasm] → ADP [cytoplasm] + Fe2+ [cytoplasm] + H+ [cytoplasm] + phosphate [cytoplasm]

135. Fe3+ diffusion extracellular to periplasm
   Fe3+ [extracellular] ⇌ Fe3+ [periplasm]

136. iron (III) transport via ABC system, periplasmatic, EC 3.6.3.30
   ATP [cytoplasm] + Fe3+ [periplasm] + H2O [cytoplasm] → ADP [cytoplasm] + Fe3+ [cytoplasm] + H+ [cytoplasm] + phosphate [cytoplasm]

137. iron III transport, periplasmatic
   Fe3+ [periplasm] → Fe3+ [cytoplasm]

138. Formate diffusion extracellular to periplasm
   Formate [extracellular] ⇌ Formate [periplasm]

139. formate transport in via proton symport, periplasmatic
   Formate [periplasm] + H+ [periplasm] ⇌ Formate [cytoplasm] + H+ [cytoplasm]

140. D-Fructose diffusion extracellular to periplasm
   D-Fructose [extracellular] ⇌ D-Fructose [periplasm]

141. D-fructose transport via PEP:Pyr PTS, periplasmatic
   D-Fructose [periplasm] + Phosphoenolpyruvate [cytoplasm] → D-Fructose 1-phosphate [cytoplasm] + Pyruvate [cytoplasm]

142. Fumarate diffusion extracellular to periplasm
   Fumarate [extracellular] ⇌ Fumarate [periplasm]

143. fumarate reversible transport via symport, periplasmatic
   Fumarate [periplasm] + H+ [periplasm] ⇌ Fumarate [cytoplasm] + H+ [cytoplasm]

144. galactitol diffusion extracellular to periplasm
   galactitol [extracellular] ⇌ galactitol [periplasm]

145. Galactitol transport via PEP:Pyr PTS, periplasmatic
   galactitol [periplasm] + Phosphoenolpyruvate [cytoplasm] → Galactitol 1-phosphate [cytoplasm] + Pyruvate [cytoplasm]

146. D-Glucosamine diffusion extracellular to periplasm
   D-Glucosamine [extracellular] ⇌ D-Glucosamine [periplasm]

147. D-glucosamine transport via PEP:Pyr PTS, periplasmatic
   D-Glucosamine [periplasm] + Phosphoenolpyruvate [cytoplasm] → D-Glucosamine 6-phosphate [cytoplasm] + Pyruvate [cytoplasm]

148. gamma-butyrobetaine transport, periplasmatic
   gamma-butyrobetaine [cytoplasm] → gamma-butyrobetaine [periplasm]

149. glycolaldehyde diffusion extracellular to periplasm
   glycolaldehyde [extracellular] ⇌ glycolaldehyde [periplasm]

150. Glycoaldehydye reversible transport, periplasmatic
   glycolaldehyde [periplasm] ⇌ glycolaldehyde [cytoplasm]

151. Glycocholate diffusion extracellular to periplasm
   glycocholate [extracellular] ⇌ glycocholate [periplasm]

152. D-gluconate diffusion extracellular to periplasm
   D-gluconate [extracellular] ⇌ D-gluconate [periplasm]

153. D-glucose diffusion extracellular to periplasm
   D-glucose [extracellular] ⇌ D-glucose [periplasm]

154. D-glucose transport via ABC system, periplasmatic, EC 3.6.3.17
   ATP [cytoplasm] + D-glucose [periplasm] + H2O [cytoplasm] → ADP [cytoplasm] + D-glucose [cytoplasm] + H+ [cytoplasm] + phosphate [cytoplasm]

155. D-glucose transport via PEP:Pyr PTS, periplasmatic
   D-glucose [periplasm] + Phosphoenolpyruvate [cytoplasm] → D-Glucose 6-phosphate [cytoplasm] + Pyruvate [cytoplasm]

156. L-glutamate diffusion extracellular to periplasm
   L-glutamate [extracellular] ⇌ L-glutamate [periplasm]

157. L-glutamate transport via ABC system, periplasmatic, EC 3.6.3.21
   ATP [cytoplasm] + L-glutamate [periplasm] + H2O [cytoplasm] → ADP [cytoplasm] + L-glutamate [cytoplasm] + H+ [cytoplasm] + phosphate [cytoplasm]

158. Glycyl-L-asparagine diffusion extracellular to periplasm
   Glycyl-L-asparagine [extracellular] ⇌ Glycyl-L-asparagine [periplasm]

159. Glycyl-L-asparagine transport via ABC system, periplasmatic
   ATP [cytoplasm] + Glycyl-L-asparagine [periplasm] + H2O [cytoplasm] → ADP [cytoplasm] + Glycyl-L-asparagine [cytoplasm] + H+ [cytoplasm] + phosphate [cytoplasm]

160. Glycyl-L-aspartate diffusion extracellular to periplasm
   Glycyl-L-aspartate [extracellular] ⇌ Glycyl-L-aspartate [periplasm]

161. Glycyl-L-aspartate transport via ABC system, periplasmatic
   ATP [cytoplasm] + Glycyl-L-aspartate [periplasm] + H2O [cytoplasm] → ADP [cytoplasm] + Glycyl-L-aspartate [cytoplasm] + H+ [cytoplasm] + phosphate [cytoplasm]

162. glycine betaine diffusion extracellular to periplasm
   glycine betaine [extracellular] ⇌ glycine betaine [periplasm]

163. Glycine betaine transport via ABC system, periplasmatic
   ATP [cytoplasm] + glycine betaine [periplasm] + H2O [cytoplasm] → ADP [cytoplasm] + glycine betaine [cytoplasm] + H+ [cytoplasm] + phosphate [cytoplasm]

164. Glycerol 3-phosphate diffusion extracellular to periplasm
   Glycerol 3-phosphate [extracellular] ⇌ Glycerol 3-phosphate [periplasm]

165. sn-Glycerol 3-phosphate transport via ABC system, periplasmatic, EC 3.6.3.20
   ATP [cytoplasm] + Glycerol 3-phosphate [periplasm] + H2O [cytoplasm] → ADP [cytoplasm] + Glycerol 3-phosphate [cytoplasm] + H+ [cytoplasm] + phosphate [cytoplasm]

166. glycerol-3-phosphate transport in via proton symport irreversible, periplasmatic
   Glycerol 3-phosphate [periplasm] + H+ [periplasm] → Glycerol 3-phosphate [cytoplasm] + H+ [cytoplasm]

167. Gly-Cys diffusion extracellular to periplasm
   Gly-Cys [extracellular] ⇌ Gly-Cys [periplasm]

168. Gly-Cys ABC transporter, periplasmatic
   ATP [cytoplasm] + Gly-Cys [periplasm] + H2O [cytoplasm] → ADP [cytoplasm] + Gly-Cys [cytoplasm] + H+ [cytoplasm] + phosphate [cytoplasm]

169. Glycerol diffusion extracellular to periplasm
   Glycerol [extracellular] ⇌ Glycerol [periplasm]

170. Glycerol Transport via Channel, periplasmatic
   Glycerol [cytoplasm] ⇌ Glycerol [periplasm]

171. Glycyl-L-glutamine diffusion extracellular to periplasm
   Glycyl-L-glutamine [extracellular] ⇌ Glycyl-L-glutamine [periplasm]

172. Glycyl-L-glutamine transport via ABC system, periplasmatic
   ATP [cytoplasm] + Glycyl-L-glutamine [periplasm] + H2O [cytoplasm] → ADP [cytoplasm] + Glycyl-L-glutamine [cytoplasm] + H+ [cytoplasm] + phosphate [cytoplasm]

173. Glycyl-L-glutamate diffusion extracellular to periplasm
   Glycyl-L-glutamate [extracellular] ⇌ Glycyl-L-glutamate [periplasm]